A KEGG organism pathway
Organism: Pseudonocardia dioxanivorans (Prokaryotes > Bacteria > Actinomycetota > Pseudonocardia)
Derived from the reference map by orthology, which does not show that the pathway is active here.

[Reaction sequence 1]
Step 1: Palmitoyl-CoA => trans-Hexadec-2-enoyl-CoA. Palmitoyl-CoA + FAD <=> trans-Hexadec-2-enoyl-CoA + FADH2 (R01279, EC 1.3.3.6, 1.3.8.7, 1.3.8.8). Catalysed by acyl-CoA oxidase: Psed_6176; acyl-CoA dehydrogenase: Psed_0523, Psed_0929, Psed_1576, Psed_2575, Psed_2925, Psed_3348, Psed_3366, Psed_4112, Psed_4796, Psed_5659, Psed_6293; long-chain-acyl-CoA dehydrogenase: Psed_3998.
Step 2: trans-Hexadec-2-enoyl-CoA <=> (S)-3-Hydroxyhexadecanoyl-CoA. (S)-3-Hydroxyhexadecanoyl-CoA <=> trans-Hexadec-2-enoyl-CoA + H2O (R04738, EC 4.2.1.17). Catalysed by enoyl-CoA hydratase: Psed_1735, Psed_5548; 3-hydroxyacyl-CoA dehydrogenase / enoyl-CoA hydratase / 3-hydroxybutyryl-CoA epimerase: Psed_0649.
Step 3: (S)-3-Hydroxyhexadecanoyl-CoA <=> 3-Oxopalmitoyl-CoA. (S)-3-Hydroxyhexadecanoyl-CoA + NAD+ <=> 3-Oxopalmitoyl-CoA + NADH + H+ (R04737, EC 1.1.1.35). Catalysed by 3-hydroxyacyl-CoA dehydrogenase / enoyl-CoA hydratase / 3-hydroxybutyryl-CoA epimerase: Psed_0649; 3-hydroxyacyl-CoA dehydrogenase: Psed_6773.
Step 4: 3-Oxopalmitoyl-CoA <=> Tetradecanoyl-CoA + Acetyl-CoA. Tetradecanoyl-CoA + Acetyl-CoA <=> CoA + 3-Oxopalmitoyl-CoA (R03991, EC 2.3.1.16). Catalysed by acetyl-CoA acyltransferase: Psed_1553, Psed_2572, Psed_2633, Psed_4000, Psed_4924, Psed_5500.
Step 5: Tetradecanoyl-CoA => trans-Tetradec-2-enoyl-CoA. Tetradecanoyl-CoA + FAD <=> trans-Tetradec-2-enoyl-CoA + FADH2 (R03990, EC 1.3.3.6, 1.3.8.7, 1.3.8.8). Catalysed by acyl-CoA oxidase: Psed_6176; acyl-CoA dehydrogenase: Psed_0523, Psed_0929, Psed_1576, Psed_2575, Psed_2925, Psed_3348, Psed_3366, Psed_4112, Psed_4796, Psed_5659, Psed_6293; long-chain-acyl-CoA dehydrogenase: Psed_3998.
Step 6: trans-Tetradec-2-enoyl-CoA <=> (S)-3-Hydroxytetradecanoyl-CoA. (S)-3-Hydroxytetradecanoyl-CoA <=> trans-Tetradec-2-enoyl-CoA + H2O (R04740, EC 4.2.1.17). Catalysed by enoyl-CoA hydratase: Psed_1735, Psed_5548; 3-hydroxyacyl-CoA dehydrogenase / enoyl-CoA hydratase / 3-hydroxybutyryl-CoA epimerase: Psed_0649.
Step 7: (S)-3-Hydroxytetradecanoyl-CoA <=> 3-Oxotetradecanoyl-CoA. (S)-3-Hydroxytetradecanoyl-CoA + NAD+ <=> 3-Oxotetradecanoyl-CoA + NADH (R04739, EC 1.1.1.35). Catalysed by 3-hydroxyacyl-CoA dehydrogenase / enoyl-CoA hydratase / 3-hydroxybutyryl-CoA epimerase: Psed_0649; 3-hydroxyacyl-CoA dehydrogenase: Psed_6773.
Step 8: 3-Oxotetradecanoyl-CoA <=> Lauroyl-CoA + Acetyl-CoA. Lauroyl-CoA + Acetyl-CoA <=> CoA + 3-Oxotetradecanoyl-CoA (R03858, EC 2.3.1.16). Catalysed by acetyl-CoA acyltransferase: Psed_1553, Psed_2572, Psed_2633, Psed_4000, Psed_4924, Psed_5500.
Step 9: Lauroyl-CoA => 2-trans-Dodecenoyl-CoA. Lauroyl-CoA + FAD <=> 2-trans-Dodecenoyl-CoA + FADH2 (R03857, EC 1.3.3.6, 1.3.8.7, 1.3.8.8). Catalysed by acyl-CoA oxidase: Psed_6176; acyl-CoA dehydrogenase: Psed_0523, Psed_0929, Psed_1576, Psed_2575, Psed_2925, Psed_3348, Psed_3366, Psed_4112, Psed_4796, Psed_5659, Psed_6293; long-chain-acyl-CoA dehydrogenase: Psed_3998.
Step 10: 2-trans-Dodecenoyl-CoA <=> (S)-3-Hydroxydodecanoyl-CoA. (S)-3-Hydroxydodecanoyl-CoA <=> 2-trans-Dodecenoyl-CoA + H2O (R04170, EC 4.2.1.17). Catalysed by enoyl-CoA hydratase: Psed_1735, Psed_5548; 3-hydroxyacyl-CoA dehydrogenase / enoyl-CoA hydratase / 3-hydroxybutyryl-CoA epimerase: Psed_0649.
Step 11: (S)-3-Hydroxydodecanoyl-CoA <=> 3-Oxododecanoyl-CoA. (S)-3-Hydroxydodecanoyl-CoA + NAD+ <=> 3-Oxododecanoyl-CoA + NADH + H+ (R04741, EC 1.1.1.35). Catalysed by 3-hydroxyacyl-CoA dehydrogenase / enoyl-CoA hydratase / 3-hydroxybutyryl-CoA epimerase: Psed_0649; 3-hydroxyacyl-CoA dehydrogenase: Psed_6773.
Step 12: 3-Oxododecanoyl-CoA <=> Decanoyl-CoA + Acetyl-CoA. Decanoyl-CoA + Acetyl-CoA <=> CoA + 3-Oxododecanoyl-CoA (R04742, EC 2.3.1.16). Catalysed by acetyl-CoA acyltransferase: Psed_1553, Psed_2572, Psed_2633, Psed_4000, Psed_4924, Psed_5500.
Step 13: Decanoyl-CoA => trans-Dec-2-enoyl-CoA. Decanoyl-CoA + FAD <=> trans-Dec-2-enoyl-CoA + FADH2 (R04754, EC 1.3.3.6, 1.3.8.7, 1.3.8.8). Catalysed by acyl-CoA oxidase: Psed_6176; acyl-CoA dehydrogenase: Psed_0523, Psed_0929, Psed_1576, Psed_2575, Psed_2925, Psed_3348, Psed_3366, Psed_4112, Psed_4796, Psed_5659, Psed_6293; long-chain-acyl-CoA dehydrogenase: Psed_3998.
Step 14: trans-Dec-2-enoyl-CoA <=> (S)-Hydroxydecanoyl-CoA. (S)-Hydroxydecanoyl-CoA <=> trans-Dec-2-enoyl-CoA + H2O (R04744, EC 4.2.1.17). Catalysed by enoyl-CoA hydratase: Psed_1735, Psed_5548; 3-hydroxyacyl-CoA dehydrogenase / enoyl-CoA hydratase / 3-hydroxybutyryl-CoA epimerase: Psed_0649.
Step 15: (S)-Hydroxydecanoyl-CoA <=> 3-Oxodecanoyl-CoA. (S)-Hydroxydecanoyl-CoA + NAD+ <=> 3-Oxodecanoyl-CoA + NADH + H+ (R04743, EC 1.1.1.35). Catalysed by 3-hydroxyacyl-CoA dehydrogenase: Psed_6773.
Step 16: 3-Oxodecanoyl-CoA <=> Octanoyl-CoA + Acetyl-CoA. Octanoyl-CoA + Acetyl-CoA <=> CoA + 3-Oxodecanoyl-CoA (R03778, EC 2.3.1.16). Catalysed by acetyl-CoA acyltransferase: Psed_1553, Psed_2572, Psed_2633, Psed_4000, Psed_4924, Psed_5500.
Step 17: Octanoyl-CoA => trans-Oct-2-enoyl-CoA. Octanoyl-CoA + FAD <=> trans-Oct-2-enoyl-CoA + FADH2 (R03777, EC 1.3.3.6, 1.3.8.7, 1.3.8.8). Catalysed by acyl-CoA oxidase: Psed_6176; acyl-CoA dehydrogenase: Psed_0523, Psed_0929, Psed_1576, Psed_2575, Psed_2925, Psed_3348, Psed_3366, Psed_4112, Psed_4796, Psed_5659, Psed_6293; long-chain-acyl-CoA dehydrogenase: Psed_3998.
Step 18: trans-Oct-2-enoyl-CoA <=> (S)-3-Hydroxyoctanoyl-CoA. (S)-3-Hydroxyoctanoyl-CoA <=> trans-Oct-2-enoyl-CoA + H2O (R04746, EC 4.2.1.17). Catalysed by enoyl-CoA hydratase: Psed_1735, Psed_5548; 3-hydroxyacyl-CoA dehydrogenase / enoyl-CoA hydratase / 3-hydroxybutyryl-CoA epimerase: Psed_0649.
Step 19: (S)-3-Hydroxyoctanoyl-CoA <=> 3-Oxooctanoyl-CoA. (S)-3-Hydroxyoctanoyl-CoA + NAD+ <=> 3-Oxooctanoyl-CoA + NADH + H+ (R04745, EC 1.1.1.35). Catalysed by 3-hydroxyacyl-CoA dehydrogenase / enoyl-CoA hydratase / 3-hydroxybutyryl-CoA epimerase: Psed_0649; 3-hydroxyacyl-CoA dehydrogenase: Psed_6773.
Step 20: 3-Oxooctanoyl-CoA <=> Hexanoyl-CoA + Acetyl-CoA. Hexanoyl-CoA + Acetyl-CoA <=> CoA + 3-Oxooctanoyl-CoA (R04747, EC 2.3.1.16). Catalysed by acetyl-CoA acyltransferase: Psed_1553, Psed_2572, Psed_2633, Psed_4000, Psed_4924, Psed_5500.
Step 21: Hexanoyl-CoA => trans-Hex-2-enoyl-CoA. Hexanoyl-CoA + FAD <=> trans-Hex-2-enoyl-CoA + FADH2 (R04751, EC 1.3.3.6, 1.3.8.7, 1.3.8.8). Catalysed by acyl-CoA oxidase: Psed_6176; acyl-CoA dehydrogenase: Psed_0523, Psed_0929, Psed_1576, Psed_2575, Psed_2925, Psed_3348, Psed_3366, Psed_4112, Psed_4796, Psed_5659, Psed_6293; long-chain-acyl-CoA dehydrogenase: Psed_3998.
Step 22: trans-Hex-2-enoyl-CoA <=> (S)-Hydroxyhexanoyl-CoA. (S)-Hydroxyhexanoyl-CoA <=> trans-Hex-2-enoyl-CoA + H2O (R04749, EC 4.2.1.17). Catalysed by enoyl-CoA hydratase: Psed_1735, Psed_5548; 3-hydroxyacyl-CoA dehydrogenase / enoyl-CoA hydratase / 3-hydroxybutyryl-CoA epimerase: Psed_0649.
Step 23: (S)-Hydroxyhexanoyl-CoA <=> 3-Oxohexanoyl-CoA. (S)-Hydroxyhexanoyl-CoA + NAD+ <=> 3-Oxohexanoyl-CoA + NADH + H+ (R04748, EC 1.1.1.35). Catalysed by 3-hydroxyacyl-CoA dehydrogenase / enoyl-CoA hydratase / 3-hydroxybutyryl-CoA epimerase: Psed_0649; 3-hydroxyacyl-CoA dehydrogenase: Psed_6773.
Step 24: 3-Oxohexanoyl-CoA <=> Butanoyl-CoA + Acetyl-CoA. Acetyl-CoA + Butanoyl-CoA <=> CoA + 3-Oxohexanoyl-CoA (R01177, EC 2.3.1.16, 2.3.1.9). Catalysed by acetyl-CoA C-acetyltransferase: Psed_0260, Psed_0648, Psed_0932, Psed_1715, Psed_3737, Psed_5916, Psed_6148, Psed_6174, Psed_6777; acetyl-CoA acyltransferase: Psed_1553, Psed_2572, Psed_2633, Psed_4000, Psed_4924, Psed_5500.
Step 25: Butanoyl-CoA <=> Crotonoyl-CoA. Butanoyl-CoA + FAD <=> FADH2 + Crotonoyl-CoA (R01175, EC 1.3.3.6, 1.3.8.7). Catalysed by acyl-CoA oxidase: Psed_6176; acyl-CoA dehydrogenase: Psed_0523, Psed_0929, Psed_1576, Psed_2575, Psed_2925, Psed_3348, Psed_3366, Psed_4112, Psed_4796, Psed_5659, Psed_6293.
Step 26: Crotonoyl-CoA <=> (S)-3-Hydroxybutanoyl-CoA. (S)-3-Hydroxybutanoyl-CoA <=> Crotonoyl-CoA + H2O (R03026, EC 4.2.1.17). Catalysed by enoyl-CoA hydratase: Psed_1735, Psed_5548; 3-hydroxyacyl-CoA dehydrogenase / enoyl-CoA hydratase / 3-hydroxybutyryl-CoA epimerase: Psed_0649.
Step 27: (S)-3-Hydroxybutanoyl-CoA <=> Acetoacetyl-CoA. (S)-3-Hydroxybutanoyl-CoA + NAD+ <=> Acetoacetyl-CoA + NADH + H+ (R01975, EC 1.1.1.35). Catalysed by 3-hydroxyacyl-CoA dehydrogenase / enoyl-CoA hydratase / 3-hydroxybutyryl-CoA epimerase: Psed_0649; 3-hydroxyacyl-CoA dehydrogenase: Psed_6773.
Step 28: Acetoacetyl-CoA <=> Acetyl-CoA. 2 Acetyl-CoA <=> CoA + Acetoacetyl-CoA (R00238, EC 2.3.1.16, 2.3.1.9). Catalysed by acetyl-CoA C-acetyltransferase: Psed_0260, Psed_0648, Psed_0932, Psed_1715, Psed_3737, Psed_5916, Psed_6148, Psed_6174, Psed_6777; acetyl-CoA acyltransferase: Psed_1553, Psed_2572, Psed_2633, Psed_4000, Psed_4924, Psed_5500.

[Reaction sequence 2 (genes listed for only part of it)]
Step 1: Acetyl-CoA => Malonyl-CoA. ATP + Acetyl-CoA + HCO3- <=> ADP + Orthophosphate + Malonyl-CoA (R00742, EC 6.4.1.2). Catalysed by acetyl-CoA carboxylase, biotin carboxylase subunit: Psed_1546, Psed_3032; acetyl-CoA carboxylase biotin carboxyl carrier protein: Psed_0502, Psed_1545, Psed_3033; acetyl-CoA/propionyl-CoA/long-chain acyl-CoA carboxylase, biotin carboxylase, biotin carboxyl carrier protein: Psed_5269, Psed_5275; acetyl-CoA/propionyl-CoA carboxylase carboxyl transferase subunit: Psed_0517.
Step 2: Malonyl-CoA => Malonyl-[acyl-carrier protein]. Malonyl-CoA + Acyl-carrier protein <=> CoA + Malonyl-[acyl-carrier protein] (R01626, EC 2.3.1.39). Catalysed by [acyl-carrier-protein] S-malonyltransferase: Psed_2137.
Step 3: From the substrate of step 1: Acetyl-CoA => Acetyl-[acyl-carrier protein]. Reaction R01624. No gene is listed for this step.
Step 4: Acetyl-[acyl-carrier protein] + Malonyl-[acyl-carrier protein] => Acetoacetyl-[acp]. Acetyl-[acyl-carrier protein] + Malonyl-[acyl-carrier protein] <=> Acetoacetyl-[acp] + CO2 + Acyl-carrier protein (R04355, EC 2.3.1.179). Catalysed by 3-oxoacyl-[acyl-carrier-protein] synthase II: Psed_0508, Psed_2134.
* Alternative to steps 3-4: Acetyl-CoA + Malonyl-[acyl-carrier protein] => Acetoacetyl-[acp]. Acetyl-CoA + Malonyl-[acyl-carrier protein] <=> Acetoacetyl-[acp] + CoA + CO2 (R10707, EC 2.3.1.180). Catalysed by 3-oxoacyl-[acyl-carrier-protein] synthase III: Psed_2136.

[Further reactions]
* Acetoacetyl-[acp] => (3R)-3-Hydroxybutanoyl-[acyl-carrier protein]. (3R)-3-Hydroxybutanoyl-[acyl-carrier protein] + NADP+ <=> Acetoacetyl-[acp] + NADPH + H+ (R04533, EC 1.1.1.100). Catalysed by 3-oxoacyl-[acyl-carrier protein] reductase: Psed_1357, Psed_1361, Psed_1479, Psed_1810, Psed_2539, Psed_2674, Psed_3118, Psed_3224, Psed_3361, Psed_3724, Psed_3992, Psed_5495, Psed_5498, Psed_6173.
* But-2-enoyl-[acyl-carrier protein] => Butyryl-[acp]. Butyryl-[acp] + NADP+ <=> But-2-enoyl-[acyl-carrier protein] + NADPH + H+ (R04430, EC 1.3.1.104). Catalysed by enoyl-[acyl-carrier protein] reductase III: Psed_2586.
* Butyryl-[acp] + Malonyl-[acyl-carrier protein] => 3-Oxohexanoyl-[acp]. Butyryl-[acp] + Malonyl-[acyl-carrier protein] <=> 3-Oxohexanoyl-[acp] + CO2 + Acyl-carrier protein (R04952, EC 2.3.1.179). Catalysed by 3-oxoacyl-[acyl-carrier-protein] synthase II: Psed_0508, Psed_2134.
* 3-Oxohexanoyl-[acp] => (3R)-3-Hydroxyhexanoyl-[acyl-carrier protein]. (3R)-3-Hydroxyhexanoyl-[acyl-carrier protein] + NADP+ <=> 3-Oxohexanoyl-[acp] + NADPH + H+ (R04953, EC 1.1.1.100). Catalysed by 3-oxoacyl-[acyl-carrier protein] reductase: Psed_1357, Psed_1361, Psed_1479, Psed_1810, Psed_2539, Psed_2674, Psed_3118, Psed_3224, Psed_3361, Psed_3724, Psed_3992, Psed_5495, Psed_5498, Psed_6173.
* trans-Hex-2-enoyl-[acp] => Hexanoyl-[acp]. Hexanoyl-[acp] + NADP+ <=> trans-Hex-2-enoyl-[acp] + NADPH + H+ (R04956, EC 1.3.1.104). Catalysed by enoyl-[acyl-carrier protein] reductase III: Psed_2586.
* Hexanoyl-[acp] + Malonyl-[acyl-carrier protein] => 3-Oxooctanoyl-[acp]. Hexanoyl-[acp] + Malonyl-[acyl-carrier protein] <=> 3-Oxooctanoyl-[acp] + CO2 + Acyl-carrier protein (R04957, EC 2.3.1.179). Catalysed by 3-oxoacyl-[acyl-carrier-protein] synthase II: Psed_0508, Psed_2134.
* 3-Oxooctanoyl-[acp] => (3R)-3-Hydroxyoctanoyl-[acyl-carrier protein]. (3R)-3-Hydroxyoctanoyl-[acyl-carrier protein] + NADP+ <=> 3-Oxooctanoyl-[acp] + NADPH + H+ (R04536, EC 1.1.1.100). Catalysed by 3-oxoacyl-[acyl-carrier protein] reductase: Psed_1357, Psed_1361, Psed_1479, Psed_1810, Psed_2539, Psed_2674, Psed_3118, Psed_3224, Psed_3361, Psed_3724, Psed_3992, Psed_5495, Psed_5498, Psed_6173.
* trans-Oct-2-enoyl-[acp] => Octanoyl-[acp]. Octanoyl-[acp] + NADP+ <=> trans-Oct-2-enoyl-[acp] + NADPH + H+ (R04959, EC 1.3.1.104). Catalysed by enoyl-[acyl-carrier protein] reductase III: Psed_2586.
* Octanoyl-[acp] + Malonyl-[acyl-carrier protein] => 3-Oxodecanoyl-[acp]. Octanoyl-[acp] + Malonyl-[acyl-carrier protein] <=> 3-Oxodecanoyl-[acp] + CO2 + Acyl-carrier protein (R04960, EC 2.3.1.179). Catalysed by 3-oxoacyl-[acyl-carrier-protein] synthase II: Psed_0508, Psed_2134.
* 3-Oxodecanoyl-[acp] => (3R)-3-Hydroxydecanoyl-[acyl-carrier protein]. (3R)-3-Hydroxydecanoyl-[acyl-carrier protein] + NADP+ <=> 3-Oxodecanoyl-[acp] + NADPH (R04534, EC 1.1.1.100). Catalysed by 3-oxoacyl-[acyl-carrier protein] reductase: Psed_1357, Psed_1361, Psed_1479, Psed_1810, Psed_2539, Psed_2674, Psed_3118, Psed_3224, Psed_3361, Psed_3724, Psed_3992, Psed_5495, Psed_5498, Psed_6173.
* trans-Dec-2-enoyl-[acp] => Decanoyl-[acp]. Decanoyl-[acp] + NADP+ <=> trans-Dec-2-enoyl-[acp] + NADPH + H+ (R04962, EC 1.3.1.104). Catalysed by enoyl-[acyl-carrier protein] reductase III: Psed_2586.
* Decanoyl-[acp] + Malonyl-[acyl-carrier protein] => 3-Oxododecanoyl-[acp]. Decanoyl-[acp] + Malonyl-[acyl-carrier protein] <=> 3-Oxododecanoyl-[acp] + CO2 + Acyl-carrier protein (R04963, EC 2.3.1.179). Catalysed by 3-oxoacyl-[acyl-carrier-protein] synthase II: Psed_0508, Psed_2134.
* 3-Oxododecanoyl-[acp] => (3R)-3-Hydroxydodecanoyl-[acyl-carrier protein]. (3R)-3-Hydroxydodecanoyl-[acyl-carrier protein] + NADP+ <=> 3-Oxododecanoyl-[acp] + NADPH + H+ (R04964, EC 1.1.1.100). Catalysed by 3-oxoacyl-[acyl-carrier protein] reductase: Psed_1357, Psed_1361, Psed_1479, Psed_1810, Psed_2539, Psed_2674, Psed_3118, Psed_3224, Psed_3361, Psed_3724, Psed_3992, Psed_5495, Psed_5498, Psed_6173.
* trans-Dodec-2-enoyl-[acp] => Dodecanoyl-[acyl-carrier protein]. Dodecanoyl-[acyl-carrier protein] + NADP+ <=> trans-Dodec-2-enoyl-[acp] + NADPH + H+ (R04725, EC 1.3.1.104). Catalysed by enoyl-[acyl-carrier protein] reductase III: Psed_2586.
* Dodecanoyl-[acyl-carrier protein] + Malonyl-[acyl-carrier protein] => 3-Oxotetradecanoyl-[acp]. Dodecanoyl-[acyl-carrier protein] + Malonyl-[acyl-carrier protein] <=> 3-Oxotetradecanoyl-[acp] + CO2 + Acyl-carrier protein (R04726, EC 2.3.1.179). Catalysed by 3-oxoacyl-[acyl-carrier-protein] synthase II: Psed_0508, Psed_2134.
* 3-Oxotetradecanoyl-[acp] => (3R)-3-Hydroxytetradecanoyl-[acyl-carrier protein]. (3R)-3-Hydroxytetradecanoyl-[acyl-carrier protein] + NADP+ <=> 3-Oxotetradecanoyl-[acp] + NADPH + H+ (R04566, EC 1.1.1.100). Catalysed by 3-oxoacyl-[acyl-carrier protein] reductase: Psed_1357, Psed_1361, Psed_1479, Psed_1810, Psed_2539, Psed_2674, Psed_3118, Psed_3224, Psed_3361, Psed_3724, Psed_3992, Psed_5495, Psed_5498, Psed_6173.
* trans-Tetradec-2-enoyl-[acp] => Tetradecanoyl-[acp]. Tetradecanoyl-[acp] + NADP+ <=> trans-Tetradec-2-enoyl-[acp] + NADPH + H+ (R04967, EC 1.3.1.104). Catalysed by enoyl-[acyl-carrier protein] reductase III: Psed_2586.
* Tetradecanoyl-[acp] + Malonyl-[acyl-carrier protein] => 3-Oxohexadecanoyl-[acp]. Tetradecanoyl-[acp] + Malonyl-[acyl-carrier protein] <=> 3-Oxohexadecanoyl-[acp] + CO2 + Acyl-carrier protein (R04968, EC 2.3.1.179). Catalysed by 3-oxoacyl-[acyl-carrier-protein] synthase II: Psed_0508, Psed_2134.
* 3-Oxohexadecanoyl-[acp] => (3R)-3-Hydroxypalmitoyl-[acyl-carrier protein]. (3R)-3-Hydroxypalmitoyl-[acyl-carrier protein] + NADP+ <=> 3-Oxohexadecanoyl-[acp] + NADPH + H+ (R04543, EC 1.1.1.100). Catalysed by 3-oxoacyl-[acyl-carrier protein] reductase: Psed_1357, Psed_1361, Psed_1479, Psed_1810, Psed_2539, Psed_2674, Psed_3118, Psed_3224, Psed_3361, Psed_3724, Psed_3992, Psed_5495, Psed_5498, Psed_6173.
* trans-Hexadec-2-enoyl-[acp] => Hexadecanoyl-[acp]. Hexadecanoyl-[acp] + NADP+ <=> trans-Hexadec-2-enoyl-[acp] + NADPH + H+ (R04970, EC 1.3.1.104). Catalysed by enoyl-[acyl-carrier protein] reductase III: Psed_2586.
* (6Z,9Z,12Z,15Z,18Z,21Z)-Tetracosahexaenoyl-CoA => (2E,6Z,9Z,12Z,15Z,18Z,21Z)-Tetracosaheptaenoyl-CoA. (6Z,9Z,12Z,15Z,18Z,21Z)-Tetracosahexaenoyl-CoA + Oxygen <=> (2E,6Z,9Z,12Z,15Z,18Z,21Z)-Tetracosaheptaenoyl-CoA + Hydrogen peroxide (R07934, EC 1.3.3.6). Catalysed by acyl-CoA oxidase: Psed_6176.
* (6Z,9Z,12Z,15Z,18Z)-Tetracosapentaenoyl-CoA => (2E,6Z,9Z,12Z,15Z,18Z)-Tetracosahexaenoyl-CoA. (6Z,9Z,12Z,15Z,18Z)-Tetracosapentaenoyl-CoA + Oxygen <=> (2E,6Z,9Z,12Z,15Z,18Z)-Tetracosahexaenoyl-CoA + Hydrogen peroxide (R07950, EC 1.3.3.6). Catalysed by acyl-CoA oxidase: Psed_6176.
* Hexadecanoic acid => Palmitoyl-CoA. ATP + Hexadecanoic acid + CoA <=> AMP + Palmitoyl-CoA + Diphosphate (R01280, EC 6.2.1.3). Catalysed by long-chain-fatty-acid---CoA ligase: Psed_0133, Psed_1587, Psed_1607, Psed_2766, Psed_5437, Psed_5474, Psed_5624, Psed_6221.
* Hexadecanoyl-[acp] => 3-Oxostearoyl-[acp]. Hexadecanoyl-[acp] + Malonyl-[acyl-carrier protein] <=> 3-Oxostearoyl-[acp] + Acyl-carrier protein + CO2 (R07762, EC 2.3.1.179). Catalysed by 3-oxoacyl-[acyl-carrier-protein] synthase II: Psed_0508, Psed_2134.
* 3-Oxostearoyl-[acp] => (3R)-3-Hydroxyoctadecanoyl-[acyl-carrier protein]. 3-Oxostearoyl-[acp] + NADPH + H+ <=> (3R)-3-Hydroxyoctadecanoyl-[acyl-carrier protein] + NADP+ (R07763, EC 1.1.1.100). Catalysed by 3-oxoacyl-[acyl-carrier protein] reductase: Psed_1357, Psed_1361, Psed_1479, Psed_1810, Psed_2539, Psed_2674, Psed_3118, Psed_3224, Psed_3361, Psed_3724, Psed_3992, Psed_5495, Psed_5498, Psed_6173.
* Links Stearoyl-CoA and Oleoyl-CoA. Stearoyl-CoA + 2 Ferrocytochrome b5 + Oxygen + 2 H+ <=> Oleoyl-CoA + 2 Ferricytochrome b5 + 2 H2O (R02222, EC 1.14.19.1). Catalysed by stearoyl-CoA desaturase (Delta-9 desaturase): Psed_0879, Psed_4549, Psed_4578, Psed_4695.
* Links Stearoyl-CoA and Oleoyl-CoA. Stearoyl-CoA + NADPH + H+ + Oxygen <=> Oleoyl-CoA + NADP+ + 2 H2O (R12048, EC 1.14.19.-). Catalysed by NADPH-dependent stearoyl-CoA 9-desaturase: Psed_1791; stearoyl-CoA 9-desaturase NADPH oxidoreductase: Psed_1790.

The pathway described above: Fatty acid metabolism - Pseudonocardia dioxanivorans
KEGG pathway pdx01212
Class: Pathway map

[Modules complete in this genome]
* beta-Oxidation, acyl-CoA synthesis (M00086)
* Fatty acid biosynthesis, initiation (M00082)
* beta-Oxidation (M00087)
